Polycyclic aromatic hydrocarbon degradation in Burkholderia pseudomallei (strain 1106a)
Subsystem of Path2Models BMID000000140628, a genome-scale metabolic model of Burkholderia pseudomallei (strain 1106a). It holds 8 reactions and 11 genes.
The model assigns no subsystems; reactions are grouped by the KEGG pathway of their KEGG reaction, so a group may be only a fragment of its pathway. Arrows are two-way because the pipeline did not curate directions.

- 2 H(+) + 3-carboxy-cis,cis-muconate(3-) <=> 3,4-dihydroxybenzoate + dioxygen in the intracellular. Protocatechuate:oxygen 3,4-oxidoreductase (decyclizing) (EC 1.13.11.3), encoded by BURPS1106A_A1760 or BURPS1106A_A1761 or MetaCyc_GHVF_5843_MONOMER or MetaCyc_GHVF_5844_MONOMER. KEGG R01631.
- H2O + 9,10-epoxy-9,10-dihydrophenanthrene + NAD(+) <=> H(+) + NADH(2-) + phenanthrene + dioxygen in the intracellular. phenanthrene 9,10-monooxygenase (EC 1.14.13.-), encoded by BURPS1106A_0898 or BURPS1106A_A1181 or BURPS1106A_A2318 or BURPS1106A_A3053. KEGG R05653.
- H2O + 1-phenanthrol + NAD(+) <=> H(+) + NADH(2-) + phenanthrene + dioxygen in the intracellular. R05655 (EC 1.14.13.-), encoded by BURPS1106A_0898 or BURPS1106A_A1181 or BURPS1106A_A2318 or BURPS1106A_A3053. KEGG R05655.
- H2O + 1,2-epoxy-1,2-dihydrophenanthrene + NAD(+) <=> H(+) + NADH(2-) + phenanthrene + dioxygen in the intracellular. phenanthrene 1,2-monooxygenase (EC 1.14.13.-), encoded by BURPS1106A_0898 or BURPS1106A_A1181 or BURPS1106A_A2318 or BURPS1106A_A3053. KEGG R05654.
- 2 H(+) + dioxygen + acene + 2 e(-) <=> Anthracene-9,10-dihydrodiol in the intracellular. R07687 (EC 1.14.-.-), encoded by BURPS1106A_A0029. KEGG R07687.
- 1-phenanthrol + CH3-R <=> L-argininium(1+) + 1-methoxyphenanthrene in the intracellular. R05657 (EC 2.1.1.-), encoded by BURPS1106A_0537 or BURPS1106A_A1754. KEGG R05657.
- CH3-R + 1-Hydroxy-6-methoxypyrene <=> 1,6-Dimethoxypyrene + L-argininium(1+) in the intracellular. R09180 (EC 2.1.1.-), encoded by BURPS1106A_0537 or BURPS1106A_A1754. KEGG R09180.
- H(+) + S-adenosyl-L-homocysteine + 1-Methoxypyrene <=> S-adenosyl-L-methionine + 1-Hydroxypyrene in the intracellular. R09177 (EC 2.1.1.-), encoded by BURPS1106A_0537 or BURPS1106A_A1754. KEGG R09177.